One subsystem of Peptostreptococcus_0 (cgj-tang/MAMBO_MCMC_run), a genome-scale metabolic model of an organism or community that the file does not name: 5 reactions and 5 genes.
The model file names no subsystems; reactions are grouped by the subsystem or pathway that their identifiers have in BiGG, VMH, KEGG or MetaCyc, so a group may be only a fragment of its pathway.

1. 1-Deoxy-D-xylulose-5-phosphate pyruvate-lyase (carboxylating), EC 2.2.1.7
   Pyruvate + H+ + Glyceraldehyde3-phosphate => CO2 + 1-deoxy-D-xylulose5-phosphate  (cytosol_0)
   Genes: kb|g.2613.peg.1162

2. ATP:4-amino-5-hydroxymethyl-2-methylpyrimidine 5-phosphotransferase, EC 2.7.1.49
   ATP + Toxopyrimidine <=> ADP + 4-Amino-5-phosphomethyl-2-methylpyrimidine  (cytosol_0)
   Genes: kb|g.2613.peg.789

3. ATP:4-amino-2-methyl-5-phosphomethylpyrimidine phosphotransferase, EC 2.7.4.7
   ATP + 4-Amino-5-phosphomethyl-2-methylpyrimidine <=> ADP + 4-Amino-2-methyl-5-diphosphomethylpyrimidine  (cytosol_0)
   Genes: kb|g.2613.peg.789

4. 2-Methyl-4-amino-5-hydroxymethylpyrimidine-diphosphate:4-methyl-5-, EC 2.5.1.3
   H+ + 4-Methyl-5--2-phosphoethyl-thiazole + 4-Amino-2-methyl-5-diphosphomethylpyrimidine <=> PPi + Thiamine phosphate  (cytosol_0)
   Genes: (kb|g.2613.peg.364) or (kb|g.2613.peg.1632)

5. ATP:thiamin pyrophosphotransferase, EC 2.7.6.2
   ATP + Thiamin <=> AMP + TPP  (cytosol_0)
   Genes: kb|g.2613.peg.646

Genes: kb|g.2613.peg.1162, kb|g.2613.peg.789, kb|g.2613.peg.364, kb|g.2613.peg.1632, kb|g.2613.peg.646

Subsystem: Thiamine metabolism